One subsystem of blankName (saracardoso/Metabolic_Models), a genome-scale metabolic model of Homo sapiens: 40 reactions and 25 genes.

1. MAR00859, EC 2.4.1.206
   LacCer pool + UDP-N-acetylglucosamine -> H+ + lc3Cer + UDP  (cytosol)
   Genes: B3GNT5

2. MAR00860, EC 2.4.1.86
   lc3Cer + UDP-galactose -> H+ + lc4Cer + UDP  (cytosol)
   Genes: B3GALT2 or B3GALT1 or B3GALT5 Closed in the default model.

3. MAR00864, EC 2.4.1.69
   GDP-L-fucose + lc4Cer -> GDP + H+ + IV2Fuc-Lc4Cer  (cytosol)
   Genes: FUT1 or FUT2 Closed in the default model.

4. MAR00867, EC 2.4.1.40
   IV2Fuc-Lc4Cer + UDP-N-acetyl-D-galactosamine -> H+ + type I A glycolipid + UDP  (cytosol)
   Genes: ABO Closed in the default model.

5. MAR00870, EC 2.4.1.65
   GDP-L-fucose + type I A glycolipid -> fucacgalfucgalacglcgalgluside heparan sulfate + GDP + H+  (cytosol)
   Genes: FUT5 or FUT6 or FUT3 Closed in the default model.

6. MAR00868, EC 2.4.1.37
   IV2Fuc-Lc4Cer + UDP-galactose -> H+ + type I B glycolipid + UDP  (cytosol)
   Genes: ABO Closed in the default model.

7. MAR00865, EC 2.4.1.87
   lc4Cer + UDP-galactose -> G00038 + H+ + UDP  (cytosol)
   Genes: GBGT1 Closed in the default model.

8. MAR00866, EC 2.4.1.69
   G00038 + GDP-L-fucose -> GDP + H+ + type I B glycolipid  (cytosol)
   Genes: FUT1 or FUT2 Closed in the default model.

9. MAR00875, EC 2.4.1.-
   lc3Cer + UDP-galactose -> H+ + paragloboside + UDP  (cytosol)
   Genes: B4GALT1 or B4GALT2 or B4GALT4 or B4GALT3

10. MAR00876, EC 2.4.99.10
   CMP-N-acetylneuraminate + paragloboside -> CMP + H+ + sialyl-3-paragloboside  (cytosol)
   Genes: ST3GAL6 Closed in the default model.

11. MAR00877, EC 2.4.99.8
   CMP-N-acetylneuraminate + sialyl-3-paragloboside -> 3,8-LD1 + CMP + H+  (cytosol)
   Genes: ST8SIA1 Closed in the default model.

12. MAR00878, EC 2.4.1.152, 2.4.1.-
   GDP-L-fucose + sialyl-3-paragloboside -> GDP + H+ + IV3NeuAc,III3Fuc-nLc4Cer  (cytosol)
   Genes: FUT9 or FUT7 or FUT4 Closed in the default model.

13. MAR00883, EC 2.4.1.69
   GDP-L-fucose + paragloboside -> GDP + H+ + IV2Fuc-nLc4Cer  (cytosol)
   Genes: FUT1 or FUT2 Closed in the default model.

14. MAR00884, EC 2.4.1.40
   IV2Fuc-nLc4Cer + UDP-N-acetyl-D-galactosamine -> H+ + type II A antigen + UDP  (cytosol)
   Genes: ABO Closed in the default model.

15. MAR00885, EC 2.4.1.-
   type II A antigen + UDP-galactose -> G00057 + H+ + UDP  (cytosol) Closed in the default model.

16. MAR00886, EC 2.4.1.69
   G00057 + GDP-L-fucose -> GDP + H+ + type III H glycolipid  (cytosol)
   Genes: FUT1 or FUT2 Closed in the default model.

17. MAR00887, EC 2.4.1.40
   type III H glycolipid + UDP-N-acetyl-D-galactosamine -> H+ + type III A glycolipid + UDP  (cytosol)
   Genes: ABO Closed in the default model.

18. MAR00889, EC 2.4.1.149, 2.4.1.-
   paragloboside + UDP-N-acetylglucosamine -> H+ + nLc5Cer + UDP  (cytosol)
   Genes: B3GNT2 or B4GAT1 or B3GNT4 or B3GNT3

19. MAR00890, EC 2.4.1.-
   nLc5Cer + UDP-galactose -> H+ + nLc6Cer + UDP  (cytosol)
   Genes: B4GALT1 or B4GALT2 or B4GALT4 or B4GALT3

20. MAR00891, EC 2.4.1.149, 2.4.1.-
   nLc6Cer + UDP-N-acetylglucosamine -> H+ + nLc7Cer + UDP  (cytosol)
   Genes: B3GNT2 or B4GAT1 or B3GNT4 or B3GNT3 Closed in the default model.

21. MAR00892, EC 2.4.1.-
   nLc7Cer + UDP-galactose -> H+ + nLc8Cer + UDP  (cytosol)
   Genes: B3GNT3 Closed in the default model.

22. MAR00893, EC 2.4.1.152, 2.4.1.65, 2.4.1.-
   GDP-L-fucose + nLc8Cer -> G00084 + GDP + H+  (cytosol)
   Genes: FUT5 or FUT6 or FUT3 or FUT9 or FUT4 Closed in the default model.

23. MAR00894, EC 2.4.1.152, 2.4.1.65, 2.4.1.-
   G00084 + GDP-L-fucose -> G00085 + GDP + H+  (cytosol)
   Genes: FUT5 or FUT6 or FUT3 or FUT9 or FUT4 Closed in the default model.

24. MAR00895, EC 2.4.1.152, 2.4.1.65, 2.4.1.-
   G00085 + GDP-L-fucose -> G00086 + GDP + H+  (cytosol)
   Genes: FUT5 or FUT6 or FUT3 or FUT9 or FUT4 Closed in the default model.

25. MAR00898, EC 2.4.1.69
   GDP-L-fucose + nLc6Cer -> GDP + H+ + VI2Fuc-nLc6  (cytosol)
   Genes: FUT1 or FUT2

26. MAR00899, EC 2.4.1.152, 2.4.1.65, 2.4.1.-
   GDP-L-fucose + VI2Fuc-nLc6 -> G00081 + GDP + H+  (cytosol)
   Genes: FUT5 or FUT6 or FUT3 or FUT9 or FUT4

27. MAR00900, EC 2.4.1.152, 2.4.1.65, 2.4.1.-
   G00081 + GDP-L-fucose -> G00082 + GDP + H+  (cytosol)
   Genes: FUT5 or FUT6 or FUT3 or FUT9 or FUT4

28. MAR00901, EC 2.4.1.37
   UDP-galactose + VI2Fuc-nLc6 -> G00083 + H+ + UDP  (cytosol)
   Genes: ABO Closed in the default model.

29. MAR00902, EC 2.4.1.40
   UDP-N-acetyl-D-galactosamine + VI2Fuc-nLc6 -> G00072 + H+ + UDP  (cytosol)
   Genes: ABO Closed in the default model.

30. MAR00903, EC 2.4.1.-
   G00072 + UDP-galactose -> G00073 + H+ + UDP  (cytosol) Closed in the default model.

31. MAR00904, EC 2.4.1.69
   G00073 + GDP-L-fucose -> G00074 + GDP + H+  (cytosol)
   Genes: FUT1 or FUT2 Closed in the default model.

32. MAR00905, EC 2.4.1.40
   G00074 + UDP-N-acetyl-D-galactosamine -> H+ + type IIIAb + UDP  (cytosol)
   Genes: ABO Closed in the default model.

33. MAR00906, EC 2.4.1.150
   nLc6Cer + UDP-N-acetylglucosamine -> G00077 + H+ + UDP  (cytosol)
   Genes: GCNT2 Closed in the default model.

34. MAR00907, EC 2.4.1.-
   G00077 + UDP-galactose -> H+ + iso-nLc8Cer + UDP  (cytosol) Closed in the default model.

35. MAR00908, EC 2.4.1.69
   GDP-L-fucose + iso-nLc8Cer -> GDP + H+ + monofucosyllactoisooctaosylceramide  (cytosol)
   Genes: FUT1 or FUT2 Closed in the default model.

36. MAR00909, EC 2.4.1.69
   GDP-L-fucose + monofucosyllactoisooctaosylceramide -> G00079 + GDP + H+  (cytosol)
   Genes: FUT1 or FUT2 Closed in the default model.

37. MAR00910, EC 2.4.99.10
   CMP-N-acetylneuraminate + nLc6Cer -> CMP + H+ + VI3NeuAc-nLc6Cer  (cytosol)
   Genes: ST3GAL6 Closed in the default model.

38. MAR00911, EC 2.4.1.152, 2.4.1.65, 2.4.1.-
   GDP-L-fucose + nLc6Cer -> GDP + H+ + III3Fuc-nLc6Cer  (cytosol)
   Genes: FUT5 or FUT6 or FUT3 or FUT9 or FUT4 Closed in the default model.

39. MAR00873, EC 2.4.1.65
   G00040 + GDP + H+ -> GDP-L-fucose + type I B glycolipid  (cytosol)
   Genes: FUT5 or FUT6 or FUT3 Closed in the default model.

40. MAR00912, EC 2.4.1.23
   sphingosine + UDP-galactose -> H+ + psychosine + UDP  (cytosol) Closed in the default model.

Subsystem: Glycosphingolipid biosynthesis-lacto and neolacto series